Transport reactions in Homo sapiens (part 4 of 22)
Subsystem of Generic genome-scale metabolic model of Homo sapiens (QuantitativeBiology/ai-hackathon-humangem), a genome-scale metabolic model of Homo sapiens. It holds 4018 reactions and 538 genes.

444. transport of glutamine and serine (cytosol to extracellular)
   glutamine [extracellular] + Na+ [extracellular] + serine [cytosol] => glutamine [cytosol] + Na+ [cytosol] + serine [extracellular]
   Genes: SLC7A6 or SLC1A5
   Evidence: PMID 14770309, 14770310

445. transport of glutamine and methionine (cytosol to extracellular)
   glutamine [cytosol] + methionine [extracellular] + Na+ [extracellular] => glutamine [extracellular] + methionine [cytosol] + Na+ [cytosol]
   Genes: SLC7A5
   Evidence: PMID 14770309, 14770310

446. transport of glutamine and methionine (cytosol to extracellular)
   glutamine [extracellular] + methionine [cytosol] + Na+ [extracellular] => glutamine [cytosol] + methionine [extracellular] + Na+ [cytosol]
   Genes: SLC7A6 or SLC7A5
   Evidence: PMID 14770309, 14770310

447. transport of glutamine and tryptophan (cytosol to extracellular)
   glutamine [cytosol] + Na+ [extracellular] + tryptophan [extracellular] => glutamine [extracellular] + Na+ [cytosol] + tryptophan [cytosol]
   Genes: SLC7A6 or SLC7A5
   Evidence: PMID 14770309, 14770310

448. transport of glutamine and tryptophan (cytosol to extracellular)
   glutamine [extracellular] + Na+ [extracellular] + tryptophan [cytosol] => glutamine [cytosol] + Na+ [cytosol] + tryptophan [extracellular]
   Genes: SLC7A6 or SLC7A5
   Evidence: PMID 14770309, 14770310

449. transport of glutamine and phenylalanine (cytosol to extracellular)
   glutamine [cytosol] + Na+ [extracellular] + phenylalanine [extracellular] => glutamine [extracellular] + Na+ [cytosol] + phenylalanine [cytosol]
   Genes: SLC7A6
   Evidence: PMID 14770309, 14770310

450. transport of glutamine and phenylalanine (cytosol to extracellular)
   glutamine [extracellular] + Na+ [extracellular] + phenylalanine [cytosol] => glutamine [cytosol] + Na+ [cytosol] + phenylalanine [extracellular]
   Genes: SLC7A5
   Evidence: PMID 14770309, 14770310

451. transport of glutamine and tyrosine (cytosol to extracellular)
   glutamine [cytosol] + Na+ [extracellular] + tyrosine [extracellular] => glutamine [extracellular] + Na+ [cytosol] + tyrosine [cytosol]
   Genes: SLC7A6
   Evidence: PMID 14770309, 14770310

452. transport of glutamine and tyrosine (cytosol to extracellular)
   glutamine [extracellular] + Na+ [extracellular] + tyrosine [cytosol] => glutamine [cytosol] + Na+ [cytosol] + tyrosine [extracellular]
   Genes: SLC7A6 or SLC7A5
   Evidence: PMID 14770309, 14770310

453. transport of glutamine and leucine (cytosol to extracellular)
   glutamine [cytosol] + leucine [extracellular] + Na+ [extracellular] => glutamine [extracellular] + leucine [cytosol] + Na+ [cytosol]
   Genes: SLC7A6
   Evidence: PMID 14770309, 14770310

454. transport of glutamine and leucine (cytosol to extracellular)
   glutamine [extracellular] + leucine [cytosol] + Na+ [extracellular] => glutamine [cytosol] + leucine [extracellular] + Na+ [cytosol]
   Genes: SLC7A6 or SLC7A5
   Evidence: PMID 14770309, 14770310

455. transport of glutamine and proline (cytosol to extracellular)
   glutamine [cytosol] + Na+ [extracellular] + proline [extracellular] => glutamine [extracellular] + Na+ [cytosol] + proline [cytosol]
   Genes: SLC7A6
   Evidence: PMID 14770309, 14770310

456. transport of glutamine and proline (cytosol to extracellular)
   glutamine [extracellular] + Na+ [extracellular] + proline [cytosol] => glutamine [cytosol] + Na+ [cytosol] + proline [extracellular]
   Genes: SLC7A6 or SLC7A5
   Evidence: PMID 14770309, 14770310

457. transport of glutamine and threonine (cytosol to extracellular)
   glutamine [cytosol] + Na+ [extracellular] + threonine [extracellular] => glutamine [extracellular] + Na+ [cytosol] + threonine [cytosol]
   Genes: SLC7A6 or SLC1A5
   Evidence: PMID 14770309, 14770310

458. transport of glutamine and valine (cytosol to extracellular)
   glutamine [extracellular] + Na+ [extracellular] + valine [cytosol] => glutamine [cytosol] + Na+ [cytosol] + valine [extracellular]
   Genes: SLC7A6 or SLC7A5
   Evidence: PMID 14770309, 14770310

459. transport of glutamine and isoleucine (cytosol to extracellular)
   glutamine [cytosol] + isoleucine [extracellular] + Na+ [extracellular] => glutamine [extracellular] + isoleucine [cytosol] + Na+ [cytosol]
   Genes: SLC7A6
   Evidence: PMID 14770309, 14770310

460. transport of glutamine and threonine (cytosol to extracellular)
   glutamine [extracellular] + Na+ [extracellular] + threonine [cytosol] => glutamine [cytosol] + Na+ [cytosol] + threonine [extracellular]
   Genes: SLC7A6 or SLC1A5
   Evidence: PMID 14770309, 14770310

461. transport of glutamine and lysine (cytosol to extracellular)
   glutamine [cytosol] + lysine [extracellular] => glutamine [extracellular] + lysine [cytosol]
   Genes: SLC7A9 and SLC7A6 and SLC3A1
   Evidence: PMID 14770309, 14770310

462. transport of glutamine and homoserine (cytosol to extracellular)
   glutamine [extracellular] + homoserine [cytosol] + Na+ [extracellular] => glutamine [cytosol] + homoserine [extracellular] + Na+ [cytosol]
   Genes: SLC7A6
   Evidence: PMID 14770309, 14770310

463. transport of glutamine and ornithine (cytosol to extracellular)
   glutamine [cytosol] + ornithine [extracellular] => glutamine [extracellular] + ornithine [cytosol]
   Genes: SLC7A9 and SLC7A6 and SLC3A1
   Evidence: PMID 14770309, 14770310

464. transport of glutamine and isoleucine (cytosol to extracellular)
   glutamine [extracellular] + isoleucine [cytosol] + Na+ [extracellular] => glutamine [cytosol] + isoleucine [extracellular] + Na+ [cytosol]
   Genes: SLC7A6 or SLC7A5
   Evidence: PMID 14770309, 14770310

465. transport of glutamine and histidine (cytosol to extracellular)
   glutamine [cytosol] + histidine [extracellular] => glutamine [extracellular] + histidine [cytosol]
   Genes: SLC7A9 and SLC7A6 and SLC3A1
   Evidence: PMID 14770309, 14770310

466. transport of glutamine and lysine (cytosol to extracellular)
   glutamine [extracellular] + lysine [cytosol] + Na+ [extracellular] => glutamine [cytosol] + lysine [extracellular] + Na+ [cytosol]
   Genes: SLC7A6
   Evidence: PMID 14770309, 14770310

467. transport of glutamine (cytosol to extracellular)
   glutamine [extracellular] + H+ [cytosol] + Na+ [extracellular] <=> glutamine [cytosol] + H+ [extracellular] + Na+ [cytosol]
   Genes: SLC38A5 or SLC38A3
   Evidence: PMID 12845534

468. transport of D-alanine and glutamine (cytosol to extracellular)
   D-alanine [cytosol] + glutamine [extracellular] <=> D-alanine [extracellular] + glutamine [cytosol]
   Genes: SLC7A10 and SLC3A2

469. transport of D-alanine and glycine (cytosol to extracellular)
   D-alanine [cytosol] + glycine [extracellular] <=> D-alanine [extracellular] + glycine [cytosol]
   Genes: SLC7A10 and SLC3A2

470. transport of D-alanine (cytosol to extracellular)
   D-alanine [extracellular] + H+ [extracellular] => D-alanine [cytosol] + H+ [cytosol]
   Genes: SLC36A1

471. transport of D-alanine (cytosol to peroxisome)
   D-alanine [cytosol] => D-alanine [peroxisome]
   Genes: SLC36A1

472. transport of D-alanine (cytosol to lysosome)
   D-alanine [cytosol] + H+ [cytosol] <=> D-alanine [lysosome] + H+ [lysosome]
   Genes: SLC36A1

473. transport of D-alanine (cytosol to extracellular)
   D-alanine [extracellular] => D-alanine [cytosol]
   Genes: SLC7A10 and SLC3A2

474. transport of glycine and serine (cytosol to extracellular)
   glycine [cytosol] + Na+ [extracellular] + serine [extracellular] => glycine [extracellular] + Na+ [cytosol] + serine [cytosol]
   Genes: SLC7A6 or SLC7A5
   Evidence: PMID 14770309, 14770310

475. transport of glycine and serine (cytosol to extracellular)
   glycine [extracellular] + Na+ [extracellular] + serine [cytosol] => glycine [cytosol] + Na+ [cytosol] + serine [extracellular]
   Genes: SLC7A6 or SLC7A5
   Evidence: PMID 14770309, 14770310

476. transport of glycine and methionine (cytosol to extracellular)
   glycine [cytosol] + methionine [extracellular] + Na+ [extracellular] => glycine [extracellular] + methionine [cytosol] + Na+ [cytosol]
   Genes: SLC7A6 or SLC7A5
   Evidence: PMID 14770309, 14770310

477. transport of glycine and methionine (cytosol to extracellular)
   glycine [extracellular] + methionine [cytosol] + Na+ [extracellular] => glycine [cytosol] + methionine [extracellular] + Na+ [cytosol]
   Genes: SLC7A6 or SLC7A5
   Evidence: PMID 14770309, 14770310

478. transport of glycine and tryptophan (cytosol to extracellular)
   glycine [cytosol] + Na+ [extracellular] + tryptophan [extracellular] => glycine [extracellular] + Na+ [cytosol] + tryptophan [cytosol]
   Genes: SLC7A6 or SLC7A5
   Evidence: PMID 14770309, 14770310

479. transport of glycine and tryptophan (cytosol to extracellular)
   glycine [extracellular] + Na+ [extracellular] + tryptophan [cytosol] => glycine [cytosol] + Na+ [cytosol] + tryptophan [extracellular]
   Genes: SLC7A6 or SLC7A5
   Evidence: PMID 14770309, 14770310

480. transport of glycine and phenylalanine (cytosol to extracellular)
   glycine [cytosol] + Na+ [extracellular] + phenylalanine [extracellular] => glycine [extracellular] + Na+ [cytosol] + phenylalanine [cytosol]
   Evidence: PMID 14770309, 14770310

481. transport of glycine and phenylalanine (cytosol to extracellular)
   glycine [extracellular] + Na+ [extracellular] + phenylalanine [cytosol] => glycine [cytosol] + Na+ [cytosol] + phenylalanine [extracellular]
   Genes: SLC7A6 or SLC7A5
   Evidence: PMID 14770309, 14770310

482. transport of glycine and tyrosine (cytosol to extracellular)
   glycine [cytosol] + Na+ [extracellular] + tyrosine [extracellular] => glycine [extracellular] + Na+ [cytosol] + tyrosine [cytosol]
   Evidence: PMID 14770309, 14770310

483. transport of glycine and tyrosine (cytosol to extracellular)
   glycine [extracellular] + Na+ [extracellular] + tyrosine [cytosol] => glycine [cytosol] + Na+ [cytosol] + tyrosine [extracellular]
   Genes: SLC7A5
   Evidence: PMID 14770309, 14770310

484. transport of glycine and leucine (cytosol to extracellular)
   glycine [cytosol] + leucine [extracellular] + Na+ [extracellular] => glycine [extracellular] + leucine [cytosol] + Na+ [cytosol]
   Genes: SLC7A6
   Evidence: PMID 14770309, 14770310

485. transport of glycine and leucine (cytosol to extracellular)
   glycine [extracellular] + leucine [cytosol] + Na+ [extracellular] => glycine [cytosol] + leucine [extracellular] + Na+ [cytosol]
   Genes: SLC7A6 or SLC7A5
   Evidence: PMID 14770309, 14770310

486. transport of glycine and proline (cytosol to extracellular)
   glycine [cytosol] + Na+ [extracellular] + proline [extracellular] => glycine [extracellular] + Na+ [cytosol] + proline [cytosol]
   Evidence: PMID 14770309, 14770310

487. transport of glycine and proline (cytosol to extracellular)
   glycine [extracellular] + Na+ [extracellular] + proline [cytosol] => glycine [cytosol] + Na+ [cytosol] + proline [extracellular]
   Genes: SLC7A6 or SLC7A5
   Evidence: PMID 14770309, 14770310

488. transport of glycine and valine (cytosol to extracellular)
   glycine [cytosol] + Na+ [extracellular] + valine [extracellular] => glycine [extracellular] + Na+ [cytosol] + valine [cytosol]
   Genes: SLC7A6
   Evidence: PMID 14770309, 14770310

489. transport of glycine and valine (cytosol to extracellular)
   glycine [extracellular] + Na+ [extracellular] + valine [cytosol] => glycine [cytosol] + Na+ [cytosol] + valine [extracellular]
   Genes: SLC7A6 or SLC7A5
   Evidence: PMID 14770309, 14770310

490. transport of glycine and threonine (cytosol to extracellular)
   glycine [cytosol] + Na+ [extracellular] + threonine [extracellular] => glycine [extracellular] + Na+ [cytosol] + threonine [cytosol]
   Genes: SLC7A6
   Evidence: PMID 14770309, 14770310

491. transport of glycine and threonine (cytosol to extracellular)
   glycine [extracellular] + Na+ [extracellular] + threonine [cytosol] => glycine [cytosol] + Na+ [cytosol] + threonine [extracellular]
   Evidence: PMID 14770309, 14770310

492. transport of glycine and homoserine (cytosol to extracellular)
   glycine [cytosol] + homoserine [extracellular] + Na+ [extracellular] => glycine [extracellular] + homoserine [cytosol] + Na+ [cytosol]
   Evidence: PMID 14770309, 14770310

493. transport of glycine and homoserine (cytosol to extracellular)
   glycine [extracellular] + homoserine [cytosol] + Na+ [extracellular] => glycine [cytosol] + homoserine [extracellular] + Na+ [cytosol]
   Genes: SLC7A5
   Evidence: PMID 14770309, 14770310

494. transport of glycine and isoleucine (cytosol to extracellular)
   glycine [cytosol] + isoleucine [extracellular] + Na+ [extracellular] => glycine [extracellular] + isoleucine [cytosol] + Na+ [cytosol]
   Genes: SLC7A6
   Evidence: PMID 14770309, 14770310

495. transport of glycine and isoleucine (cytosol to extracellular)
   glycine [extracellular] + isoleucine [cytosol] + Na+ [extracellular] => glycine [cytosol] + isoleucine [extracellular] + Na+ [cytosol]
   Genes: SLC7A6 or SLC7A5
   Evidence: PMID 14770309, 14770310

496. transport of glycine and ornithine (cytosol to extracellular)
   glycine [cytosol] + ornithine [extracellular] => glycine [extracellular] + ornithine [cytosol]
   Genes: SLC7A9 and SLC7A6 and SLC3A1
   Evidence: PMID 14770309, 14770310

497. transport of glycine and ornithine (cytosol to extracellular)
   glycine [extracellular] + Na+ [extracellular] + ornithine [cytosol] => glycine [cytosol] + Na+ [cytosol] + ornithine [extracellular]
   Genes: SLC7A6
   Evidence: PMID 14770309, 14770310

498. transport of glycine and histidine (cytosol to extracellular)
   glycine [cytosol] + histidine [extracellular] => glycine [extracellular] + histidine [cytosol]
   Genes: SLC7A9 and SLC7A6 and SLC3A1
   Evidence: PMID 14770309, 14770310

499. transport of glycine and histidine (cytosol to extracellular)
   glycine [extracellular] + histidine [cytosol] + Na+ [extracellular] => glycine [cytosol] + histidine [extracellular] + Na+ [cytosol]
   Genes: SLC7A6
   Evidence: PMID 14770309, 14770310

500. transport of glycine (cytosol to extracellular)
   ATP [cytosol] + 3 glycine [cytosol] + H2O [cytosol] => ADP [cytosol] + 3 glycine [extracellular] + H+ [cytosol] + Pi [cytosol]
   Genes: SLC32A1

501. transport of glycine (cytosol to extracellular)
   glycine [extracellular] + H+ [extracellular] => glycine [cytosol] + H+ [cytosol]
   Genes: SLC36A1 or SLC36A3 or SLC36A2
   Evidence: PMID 12748860

502. transport of D-serine and glycine (cytosol to extracellular)
   D-serine [cytosol] + glycine [extracellular] <=> D-serine [extracellular] + glycine [cytosol]
   Genes: SLC7A10 and SLC3A2

503. transport of D-serine and glutamine (cytosol to extracellular)
   D-serine [cytosol] + glutamine [extracellular] <=> D-serine [extracellular] + glutamine [cytosol]
   Genes: SLC7A10 and SLC3A2

504. transport of D-serine (cytosol to extracellular)
   D-serine [extracellular] => D-serine [cytosol]
   Genes: SLC7A10 and SLC3A2

505. transport of glycine (cytosol to extracellular)
   glycine [extracellular] + H+ [cytosol] + Na+ [extracellular] => glycine [cytosol] + H+ [extracellular] + Na+ [cytosol]
   Genes: SLC38A5

506. transport of chloride and glycine (cytosol to extracellular)
   chloride [extracellular] + glycine [extracellular] + Na+ [extracellular] => chloride [cytosol] + glycine [cytosol] + Na+ [cytosol]
   Genes: SLC6A5 or SLC6A9

507. transport of histidine and ornithine (cytosol to extracellular)
   histidine [cytosol] + ornithine [extracellular] <=> histidine [extracellular] + ornithine [cytosol]
   Genes: SLC7A6 or SLC7A5
   Evidence: PMID 14770309, 14770310

508. transport of histidine and serine (cytosol to extracellular)
   histidine [extracellular] + serine [cytosol] => histidine [cytosol] + serine [extracellular]
   Genes: SLC7A9 and SLC7A6 and SLC3A1
   Evidence: PMID 14770309, 14770310

509. transport of glutamine and histidine (cytosol to extracellular)
   glutamine [extracellular] + histidine [cytosol] + Na+ [extracellular] => glutamine [cytosol] + histidine [extracellular] + Na+ [cytosol]
   Genes: SLC7A6
   Evidence: PMID 14770309, 14770310

510. transport of histidine and methionine (cytosol to extracellular)
   histidine [extracellular] + methionine [cytosol] => histidine [cytosol] + methionine [extracellular]
   Genes: SLC7A9 and SLC7A6 and SLC3A1
   Evidence: PMID 14770309, 14770310

511. transport of histidine and serine (cytosol to extracellular)
   histidine [cytosol] + Na+ [extracellular] + serine [extracellular] => histidine [extracellular] + Na+ [cytosol] + serine [cytosol]
   Genes: SLC7A6
   Evidence: PMID 14770309, 14770310

512. transport of histidine and tryptophan (cytosol to extracellular)
   histidine [extracellular] + tryptophan [cytosol] => histidine [cytosol] + tryptophan [extracellular]
   Genes: SLC7A9 and SLC7A6 and SLC3A1
   Evidence: PMID 14770309, 14770310

513. transport of histidine and methionine (cytosol to extracellular)
   histidine [cytosol] + methionine [extracellular] + Na+ [extracellular] => histidine [extracellular] + methionine [cytosol] + Na+ [cytosol]
   Genes: SLC7A6
   Evidence: PMID 14770309, 14770310

514. transport of histidine and phenylalanine (cytosol to extracellular)
   histidine [extracellular] + phenylalanine [cytosol] => histidine [cytosol] + phenylalanine [extracellular]
   Genes: SLC7A9 and SLC7A6 and SLC3A1
   Evidence: PMID 14770309, 14770310

515. transport of histidine and tryptophan (cytosol to extracellular)
   histidine [cytosol] + Na+ [extracellular] + tryptophan [extracellular] => histidine [extracellular] + Na+ [cytosol] + tryptophan [cytosol]
   Genes: SLC7A6
   Evidence: PMID 14770309, 14770310

516. transport of histidine and tyrosine (cytosol to extracellular)
   histidine [extracellular] + tyrosine [cytosol] => histidine [cytosol] + tyrosine [extracellular]
   Genes: SLC7A9 and SLC7A6 and SLC3A1
   Evidence: PMID 14770309, 14770310

517. transport of histidine and phenylalanine (cytosol to extracellular)
   histidine [cytosol] + Na+ [extracellular] + phenylalanine [extracellular] => histidine [extracellular] + Na+ [cytosol] + phenylalanine [cytosol]
   Genes: SLC7A6
   Evidence: PMID 14770309, 14770310

518. transport of histidine and leucine (cytosol to extracellular)
   histidine [extracellular] + leucine [cytosol] => histidine [cytosol] + leucine [extracellular]
   Genes: SLC7A9 and SLC7A6 and SLC3A1
   Evidence: PMID 14770309, 14770310

519. transport of histidine and tyrosine (cytosol to extracellular)
   histidine [cytosol] + Na+ [extracellular] + tyrosine [extracellular] => histidine [extracellular] + Na+ [cytosol] + tyrosine [cytosol]
   Genes: SLC7A6
   Evidence: PMID 14770309, 14770310

520. transport of histidine and proline (cytosol to extracellular)
   histidine [extracellular] + proline [cytosol] => histidine [cytosol] + proline [extracellular]
   Genes: SLC7A9 and SLC7A6 and SLC3A1
   Evidence: PMID 14770309, 14770310

521. transport of cysteine and histidine (cytosol to extracellular)
   cysteine [extracellular] + histidine [cytosol] + Na+ [extracellular] => cysteine [cytosol] + histidine [extracellular] + Na+ [cytosol]
   Genes: SLC7A6
   Evidence: PMID 14770309, 14770310

522. transport of asparagine and histidine (cytosol to extracellular)
   asparagine [cytosol] + histidine [extracellular] => asparagine [extracellular] + histidine [cytosol]
   Genes: SLC7A9 and SLC7A6 and SLC3A1
   Evidence: PMID 14770309, 14770310

523. transport of histidine and leucine (cytosol to extracellular)
   histidine [cytosol] + leucine [extracellular] + Na+ [extracellular] => histidine [extracellular] + leucine [cytosol] + Na+ [cytosol]
   Genes: SLC7A6
   Evidence: PMID 14770309, 14770310

524. transport of histidine and valine (cytosol to extracellular)
   histidine [extracellular] + valine [cytosol] => histidine [cytosol] + valine [extracellular]
   Genes: SLC7A9 and SLC7A6 and SLC3A1
   Evidence: PMID 14770309, 14770310

525. transport of histidine and proline (cytosol to extracellular)
   histidine [cytosol] + Na+ [extracellular] + proline [extracellular] => histidine [extracellular] + Na+ [cytosol] + proline [cytosol]
   Genes: SLC7A6
   Evidence: PMID 14770309, 14770310

526. transport of histidine and threonine (cytosol to extracellular)
   histidine [extracellular] + threonine [cytosol] => histidine [cytosol] + threonine [extracellular]
   Genes: SLC7A9 and SLC7A6 and SLC3A1
   Evidence: PMID 14770309, 14770310

527. transport of histidine and valine (cytosol to extracellular)
   histidine [cytosol] + Na+ [extracellular] + valine [extracellular] => histidine [extracellular] + Na+ [cytosol] + valine [cytosol]
   Genes: SLC7A6
   Evidence: PMID 14770309, 14770310

528. transport of histidine and homoserine (cytosol to extracellular)
   histidine [extracellular] + homoserine [cytosol] => histidine [cytosol] + homoserine [extracellular]
   Genes: SLC7A9 and SLC7A6 and SLC3A1
   Evidence: PMID 14770309, 14770310

529. transport of histidine and threonine (cytosol to extracellular)
   histidine [cytosol] + Na+ [extracellular] + threonine [extracellular] => histidine [extracellular] + Na+ [cytosol] + threonine [cytosol]
   Genes: SLC7A6
   Evidence: PMID 14770309, 14770310

530. transport of histidine and isoleucine (cytosol to extracellular)
   histidine [extracellular] + isoleucine [cytosol] => histidine [cytosol] + isoleucine [extracellular]
   Genes: SLC7A9 and SLC7A6 and SLC3A1
   Evidence: PMID 14770309, 14770310

531. transport of histidine and homoserine (cytosol to extracellular)
   histidine [cytosol] + homoserine [extracellular] + Na+ [extracellular] => histidine [extracellular] + homoserine [cytosol] + Na+ [cytosol]
   Genes: SLC7A6
   Evidence: PMID 14770309, 14770310

532. transport of histidine (cytosol to extracellular)
   H+ [cytosol] + histidine [extracellular] + Na+ [extracellular] => H+ [extracellular] + histidine [cytosol] + Na+ [cytosol]
   Genes: SLC38A5 or SLC38A2
   Evidence: PMID 12845534

533. transport of histidine and isoleucine (cytosol to extracellular)
   histidine [cytosol] + isoleucine [extracellular] + Na+ [extracellular] => histidine [extracellular] + isoleucine [cytosol] + Na+ [cytosol]
   Genes: SLC7A6
   Evidence: PMID 14770309, 14770310

534. Transport of L-Histidine by Y+Lat1 Or Y+Lat2 Transporters
   arginine [cytosol] + histidine [extracellular] + Na+ [extracellular] => arginine [extracellular] + histidine [cytosol] + Na+ [cytosol]
   Genes: (SLC7A6 and SLC3A2) or (SLC7A7 and SLC3A2)
   Evidence: PMID 11546643, 18195088

535. transport of arginine and chloride (cytosol to extracellular)
   arginine [extracellular] + chloride [extracellular] + 2 Na+ [extracellular] => arginine [cytosol] + chloride [cytosol] + 2 Na+ [cytosol]
   Genes: SLC6A14

536. transport of arginine (cytosol to mitochondria)
   arginine [cytosol] + H+ [inner mitochondria] => arginine [mitochondria] + H+ [mitochondria]
   Genes: SLC25A15 or SLC25A2
   Evidence: PMID 14598172, 18406340

537. Transport of Alanine by Y+Lat1 Or Y+Lat2 with Symporter of H
   alanine [extracellular] + arginine [cytosol] + H+ [extracellular] => alanine [cytosol] + arginine [extracellular] + H+ [cytosol]
   Genes: (SLC7A6 and SLC3A2) or (SLC7A7 and SLC3A2)
   Evidence: PMID 11546643, 18195088

538. Arginine Transport by B0At3
   arginine [extracellular] + chloride [extracellular] + Na+ [extracellular] => arginine [cytosol] + chloride [cytosol] + Na+ [cytosol]
   Genes: CLTRN and SLC6A18

539. Transport of Glutamine by Y+Lat1 Or Y+Lat2 with Symporter of H
   arginine [cytosol] + glutamine [extracellular] + H+ [extracellular] => arginine [extracellular] + glutamine [cytosol] + H+ [cytosol]
   Genes: (SLC7A6 and SLC3A2) or (SLC7A7 and SLC3A2)
   Evidence: PMID 11546643, 18195088

540. Putrescine Export via Putrescine/Arginine Antiporter, EC 7.6.2.2
   arginine [extracellular] + putrescine [cytosol] => arginine [cytosol] + putrescine [extracellular]
   Genes: SLC7A7 and SLC3A2

541. Transport of Histidine by Y+Lat1 Or Y+Lat2 with Symporter of H
   arginine [cytosol] + H+ [extracellular] + histidine [extracellular] => arginine [extracellular] + H+ [cytosol] + histidine [cytosol]
   Genes: (SLC7A6 and SLC3A2) or (SLC7A7 and SLC3A2)
   Evidence: PMID 11546643, 18195088

542. Transport by Y+Lat-2 into Extracellular Space
   arginine [extracellular] + N1-acetylspermidine [cytosol] => arginine [cytosol] + N1-acetylspermidine [extracellular]
   Genes: SLC7A6 and SLC3A2
   Evidence: PMID 18660501

543. Transport of Leucine by Y+Lat1 Or Y+Lat2 with Symporter of H
   arginine [cytosol] + H+ [extracellular] + leucine [extracellular] => arginine [extracellular] + H+ [cytosol] + leucine [cytosol]
   Genes: (SLC7A6 and SLC3A2) or (SLC7A7 and SLC3A2)
   Evidence: PMID 11546643, 18195088

544. Transport of L-Leucine, Mitochondrial, EC 1.1.1.28
   leucine [cytosol] <=> leucine [mitochondria]
   Evidence: PMID 11004451

545. transport of leucine (cytosol to extracellular)
   leucine [cytosol] <=> leucine [extracellular]
   Genes: (SLC7A8 and SLC3A2) or SLC7A5 or SLC36A1 or SLC43A1 or SLC7A7 or SLC43A2
   Evidence: PMID 12930836, 16288981, 911815, 10049700, 10574970, 11389679, 11557028, 11564694, 12824232, 14574404

546. transport of leucine (cytosol to extracellular)
   leucine [extracellular] + Na+ [extracellular] => leucine [cytosol] + Na+ [cytosol]
   Genes: SLC6A15 or SLC38A1 or SLC38A2 or SLC38A4 or SLC3A2 or SLC6A19
   Evidence: PMID 12930836, 17322374

547. transport of leucine (cytosol to mitochondria)
   H+ [inner mitochondria] + leucine [cytosol] => H+ [mitochondria] + leucine [mitochondria]

548. transport of leucine and serine (cytosol to extracellular)
   leucine [cytosol] + serine [extracellular] <=> leucine [extracellular] + serine [cytosol]
   Genes: SLC7A5
   Evidence: PMID 14770309, 14770310

549. transport of leucine and methionine (cytosol to extracellular)
   leucine [cytosol] + methionine [extracellular] <=> leucine [extracellular] + methionine [cytosol]
   Genes: SLC7A5 and SLC3A2
   Evidence: PMID 14770309, 14770310

550. transport of leucine and tryptophan (cytosol to extracellular)
   leucine [cytosol] + tryptophan [extracellular] <=> leucine [extracellular] + tryptophan [cytosol]
   Genes: SLC7A5
   Evidence: PMID 14770309, 14770310

551. transport of leucine and phenylalanine (cytosol to extracellular)
   leucine [cytosol] + phenylalanine [extracellular] <=> leucine [extracellular] + phenylalanine [cytosol]
   Genes: SLC7A5
   Evidence: PMID 14770309, 14770310

552. transport of leucine and tyrosine (cytosol to extracellular)
   leucine [cytosol] + tyrosine [extracellular] <=> leucine [extracellular] + tyrosine [cytosol]
   Genes: SLC7A5
   Evidence: PMID 14770309, 14770310

553. transport of leucine and proline (cytosol to extracellular)
   leucine [cytosol] + proline [extracellular] <=> leucine [extracellular] + proline [cytosol]
   Genes: SLC7A5
   Evidence: PMID 14770309, 14770310

554. transport of leucine and valine (cytosol to extracellular)
   leucine [cytosol] + valine [extracellular] <=> leucine [extracellular] + valine [cytosol]
   Genes: SLC7A5
   Evidence: PMID 14770309, 14770310

555. transport of leucine and threonine (cytosol to extracellular)
   leucine [cytosol] + threonine [extracellular] <=> leucine [extracellular] + threonine [cytosol]
   Genes: SLC7A5
   Evidence: PMID 14770309, 14770310

556. transport of homoserine and leucine (cytosol to extracellular)
   homoserine [cytosol] + leucine [extracellular] <=> homoserine [extracellular] + leucine [cytosol]
   Genes: SLC7A5
   Evidence: PMID 14770309, 14770310

557. transport of homoserine (cytosol to extracellular)
   homoserine [cytosol] <=> homoserine [extracellular]
   Genes: SLC43A1
   Evidence: PMID 12930836, 16288981, 911815, 10049700, 10574970, 11389679, 11557028, 11564694, 12824232, 14574404

558. transport of homoserine and serine (cytosol to extracellular)
   homoserine [cytosol] + serine [extracellular] <=> homoserine [extracellular] + serine [cytosol]
   Genes: SLC7A5
   Evidence: PMID 14770309, 14770310

559. transport of homoserine and methionine (cytosol to extracellular)
   homoserine [cytosol] + methionine [extracellular] <=> homoserine [extracellular] + methionine [cytosol]
   Genes: SLC7A5
   Evidence: PMID 14770309, 14770310

560. transport of homoserine and tryptophan (cytosol to extracellular)
   homoserine [cytosol] + tryptophan [extracellular] <=> homoserine [extracellular] + tryptophan [cytosol]
   Genes: SLC7A5
   Evidence: PMID 14770309, 14770310

561. transport of homoserine and phenylalanine (cytosol to extracellular)
   homoserine [cytosol] + phenylalanine [extracellular] <=> homoserine [extracellular] + phenylalanine [cytosol]
   Genes: SLC7A5
   Evidence: PMID 14770309, 14770310

562. transport of homoserine and tyrosine (cytosol to extracellular)
   homoserine [cytosol] + tyrosine [extracellular] <=> homoserine [extracellular] + tyrosine [cytosol]
   Genes: SLC7A5
   Evidence: PMID 14770309, 14770310

563. transport of homoserine and proline (cytosol to extracellular)
   homoserine [cytosol] + proline [extracellular] <=> homoserine [extracellular] + proline [cytosol]
   Evidence: PMID 14770309, 14770310

564. transport of homoserine and valine (cytosol to extracellular)
   homoserine [cytosol] + valine [extracellular] <=> homoserine [extracellular] + valine [cytosol]
   Genes: SLC7A5
   Evidence: PMID 14770309, 14770310

565. transport of homoserine and threonine (cytosol to extracellular)
   homoserine [cytosol] + threonine [extracellular] <=> homoserine [extracellular] + threonine [cytosol]
   Evidence: PMID 14770309, 14770310

566. transport of homoserine and isoleucine (cytosol to extracellular)
   homoserine [cytosol] + isoleucine [extracellular] <=> homoserine [extracellular] + isoleucine [cytosol]
   Genes: SLC7A5
   Evidence: PMID 14770309, 14770310

567. transport of homoserine and serine (cytosol to extracellular)
   homoserine [extracellular] + Na+ [extracellular] + serine [cytosol] => homoserine [cytosol] + Na+ [cytosol] + serine [extracellular]
   Evidence: PMID 14770309, 14770310

568. transport of homoserine and serine (cytosol to extracellular)
   homoserine [cytosol] + Na+ [extracellular] + serine [extracellular] => homoserine [extracellular] + Na+ [cytosol] + serine [cytosol]
   Genes: SLC7A5
   Evidence: PMID 14770309, 14770310

569. transport of homoserine and proline (cytosol to extracellular)
   homoserine [extracellular] + Na+ [extracellular] + proline [cytosol] => homoserine [cytosol] + Na+ [cytosol] + proline [extracellular]
   Evidence: PMID 14770309, 14770310

570. transport of homoserine and methionine (cytosol to extracellular)
   homoserine [cytosol] + methionine [extracellular] + Na+ [extracellular] => homoserine [extracellular] + methionine [cytosol] + Na+ [cytosol]
   Genes: SLC7A5
   Evidence: PMID 14770309, 14770310

571. transport of homoserine and threonine (cytosol to extracellular)
   homoserine [extracellular] + Na+ [extracellular] + threonine [cytosol] => homoserine [cytosol] + Na+ [cytosol] + threonine [extracellular]
   Evidence: PMID 14770309, 14770310

572. transport of homoserine and tryptophan (cytosol to extracellular)
   homoserine [cytosol] + Na+ [extracellular] + tryptophan [extracellular] => homoserine [extracellular] + Na+ [cytosol] + tryptophan [cytosol]
   Genes: SLC7A5
   Evidence: PMID 14770309, 14770310

573. transport of homoserine and lysine (cytosol to extracellular)
   homoserine [extracellular] + lysine [cytosol] + Na+ [extracellular] => homoserine [cytosol] + lysine [extracellular] + Na+ [cytosol]
   Genes: SLC7A6
   Evidence: PMID 14770309, 14770310

574. transport of homoserine and phenylalanine (cytosol to extracellular)
   homoserine [cytosol] + Na+ [extracellular] + phenylalanine [extracellular] => homoserine [extracellular] + Na+ [cytosol] + phenylalanine [cytosol]
   Evidence: PMID 14770309, 14770310

575. transport of homoserine and ornithine (cytosol to extracellular)
   homoserine [extracellular] + Na+ [extracellular] + ornithine [cytosol] => homoserine [cytosol] + Na+ [cytosol] + ornithine [extracellular]
   Genes: SLC7A6
   Evidence: PMID 14770309, 14770310

576. transport of homoserine and tyrosine (cytosol to extracellular)
   homoserine [cytosol] + Na+ [extracellular] + tyrosine [extracellular] => homoserine [extracellular] + Na+ [cytosol] + tyrosine [cytosol]
   Evidence: PMID 14770309, 14770310

577. Vesicular Transport
   tyrosine [cytosol] => tyrosine [mitochondria]
   Evidence: PMID 10049700, 10574970, 11389679, 11557028, 11564694, 12824232, 12930836, 14574404, 16288981, 911815

578. transport of tyrosine (cytosol to extracellular)
   tyrosine [cytosol] <=> tyrosine [extracellular]
   Genes: (SLC7A8 and SLC3A2) or SLC7A5 or SLC16A10 or SLC36A1 or SLC43A1 or SLC7A7
   Evidence: PMID 12930836, 16288981, 911815, 10049700, 10574970, 11389679, 11557028, 11564694, 12824232, 14574404

579. transport of tyrosine (cytosol to extracellular)
   Na+ [extracellular] + tyrosine [extracellular] => Na+ [cytosol] + tyrosine [cytosol]
   Genes: SLC6A19

580. transport of tyrosine (cytosol to mitochondria)
   H+ [inner mitochondria] + tyrosine [cytosol] => H+ [mitochondria] + tyrosine [mitochondria]
   Evidence: PMID 12930836, 16288981, 911815, 10049700, 10574970, 11389679, 11557028, 11564694, 12824232, 14574404

581. transport of serine and tyrosine (cytosol to extracellular)
   serine [cytosol] + tyrosine [extracellular] <=> serine [extracellular] + tyrosine [cytosol]
   Genes: SLC7A5
   Evidence: PMID 14770309, 14770310

582. transport of serine (cytosol to extracellular)
   serine [extracellular] => serine [cytosol]
   Genes: (SLC7A8 and SLC3A2) or SLC7A5 or SLC36A1 or SLC7A10 or SLC43A1 or SLC7A7
   Evidence: PMID 12930836, 16288981, 911815, 10049700, 10574970, 11389679, 11557028, 11564694, 12824232, 14574404

583. transport of serine (cytosol to peroxisome)
   serine [cytosol] <=> serine [peroxisome]
   Genes: PXMP2
   Evidence: PMID 19352492
   Note: PXMP2 forms a non-selective pore in the peroxisomal membrane; Pxmp2-/- mice keep part of this permeability (PMID:19352492)

584. transport of serine (cytosol to mitochondria)
   serine [cytosol] => serine [mitochondria]
   Genes: SFXN1 or SFXN3
   Evidence: PMID 30442778

585. transport of methionine and serine (cytosol to extracellular)
   methionine [cytosol] + serine [extracellular] <=> methionine [extracellular] + serine [cytosol]
   Genes: SLC7A5
   Evidence: PMID 14770309, 14770310

586. transport of methionine (cytosol to extracellular)
   methionine [extracellular] + Na+ [extracellular] => methionine [cytosol] + Na+ [cytosol]
   Genes: SLC6A15 or SLC38A1 or SLC38A2 or SLC38A4 or SLC6A19 or SLC22A5
   Evidence: PMID 12845534

587. transport of methionine (cytosol to extracellular)
   methionine [cytosol] => methionine [extracellular]
   Genes: (SLC7A8 and SLC3A2) or SLC7A5 or SLC36A1 or SLC43A1 or SLC43A2
   Evidence: PMID 12930836, 16288981, 911815, 10049700, 10574970, 11389679, 11557028, 11564694, 12824232, 14574404

588. transport of methionine and tryptophan (cytosol to extracellular)
   methionine [cytosol] + tryptophan [extracellular] <=> methionine [extracellular] + tryptophan [cytosol]
   Genes: SLC7A5
   Evidence: PMID 14770309, 14770310

589. transport of methionine and phenylalanine (cytosol to extracellular)
   methionine [cytosol] + phenylalanine [extracellular] <=> methionine [extracellular] + phenylalanine [cytosol]
   Genes: SLC7A5
   Evidence: PMID 14770309, 14770310

590. transport of methionine and tyrosine (cytosol to extracellular)
   methionine [cytosol] + tyrosine [extracellular] <=> methionine [extracellular] + tyrosine [cytosol]
   Genes: SLC7A5
   Evidence: PMID 14770309, 14770310

591. transport of methionine and proline (cytosol to extracellular)
   methionine [cytosol] + proline [extracellular] <=> methionine [extracellular] + proline [cytosol]
   Genes: SLC7A5
   Evidence: PMID 14770309, 14770310

592. transport of methionine and valine (cytosol to extracellular)
   methionine [cytosol] + valine [extracellular] <=> methionine [extracellular] + valine [cytosol]
   Genes: SLC7A5
   Evidence: PMID 14770309, 14770310

593. transport of methionine and threonine (cytosol to extracellular)
   methionine [cytosol] + threonine [extracellular] <=> methionine [extracellular] + threonine [cytosol]
   Genes: SLC7A5
   Evidence: PMID 14770309, 14770310

594. transport of isoleucine and methionine (cytosol to extracellular)
   isoleucine [cytosol] + methionine [extracellular] <=> isoleucine [extracellular] + methionine [cytosol]
   Genes: SLC7A5
   Evidence: PMID 14770309, 14770310

595. transport of isoleucine (cytosol to extracellular)
   isoleucine [cytosol] <=> isoleucine [extracellular]
   Genes: (SLC7A8 and SLC3A2) or SLC7A5 or SLC36A1 or SLC43A1 or SLC7A7 or SLC43A2
   Evidence: PMID 12930836, 16288981, 911815, 10049700, 10574970, 11389679, 11557028, 11564694, 12824232, 14574404

596. transport of isoleucine (cytosol to extracellular)
   isoleucine [extracellular] + Na+ [extracellular] => isoleucine [cytosol] + Na+ [cytosol]
   Genes: SLC6A15 or SLC6A19
   Evidence: PMID 12930836, 17322374

597. Transport of Isoleucine, Mitochondrial, EC 1.1.1.42
   isoleucine [cytosol] <=> isoleucine [mitochondria]
   Evidence: PMID 11004451